Carbohydrate Metabolism in an organism or community that the file does not name
Subsystem of SRR9205718.asm1 (Gibbons-Lab/2021_microbiome_course_data), a genome-scale metabolic model of an organism or community that the file does not name. It holds 8 reactions and 5 genes.
The model file names no subsystems; reactions are grouped by the subsystem or pathway that their identifiers have in BiGG, VMH, KEGG or MetaCyc, so a group may be only a fragment of its pathway.

1. Acetate CoA ligase AMP-forming
   Acetate + ATP -> Acetyl adenylate + Diphosphate  (cytosol)
   Genes: k141_67_269

2. Acetyl adenylate CoA ligase AMP-forming
   Acetyl adenylate + Coenzyme A <-> Acetyl-CoA + AMP  (cytosol)
   Genes: k141_67_269

3. Alpha-D-Glucose 1-epimerase
   D-Glucose <-> Beta-D-Glucose  (cytosol)

4. ATP D-glucose 6-phosphotransferase
   ATP + Beta-D-Glucose -> ADP + Beta D glucose 6 phosphate + H+  (cytosol)
   Genes: k141_16_36

5. Gluconokinase
   ATP + D-Gluconate -> 6-Phospho-D-gluconate + ADP + H+  (cytosol)
   Genes: k141_87_9

6. Aldose 1-epimerase, EC 5.1.3.3
   Alpha D-glucose <-> D-Glucose  (cytosol)
   Genes: k141_34_75

7. Hexokinase (D-glucose:ATP)
   ATP + D-Glucose -> ADP + D-Glucose 6-phosphate + H+  (cytosol)
   Genes: k141_16_36

8. Ribokinase reversible
   ATP + D-Ribose -> ADP + Alpha-D-Ribose 5-phosphate + H+  (cytosol)
   Genes: k141_16_362

Genes: k141_67_269, k141_16_36, k141_87_9, k141_34_75, k141_16_362